A KEGG organism pathway
Organism: Enterococcus faecalis V583 (Prokaryotes > Bacteria > Bacilli > Enterococcus)
The steps and any description are KEGG's general ones. This genome's genes are matched to them by orthology.

Interactions and regulation (reference wiring, genes placed by orthology):
Orthophosphate is linked to the complex of EF1755 [pstB]/EF1756 [pstB] + EF1757 [pstA] + EF1758 [pstC] + EF1705 [pstS]/EF1759 [pstS] (relation type not given).
L-Glutamine is linked to the complex of EF0760 [glnQ] + EF0761 [glnH] (relation type not given).
Teichoic acid is linked to the complex of EF2182 [tagH]/EF2486 [tagH] + EF2183 [tagG]/EF2485 [tagG] (relation type not given).
L-Aspartate/L-Glutamate/L-Glutamine is linked to the complex of EF1119 [peb1A] + EF1117 [peb1B]/EF1118 [peb1B] + EF1120 [peb1C] (relation type not given).
Spermidine/Putrescine is linked to the complex of EF2652 [potA] + EF2651 [potB] + EF2650 [potC] + EF2649 [potD] (relation type not given).
Molybdate is linked to the complex of EF1399 [modC] + EF1398 [modB] + EF1397 [modA] (relation type not given).
Bacitracin is linked to the complex of EF2752 [bceA] + EF2751 [bceB] (relation type not given).
L-Arginine/L-Lysine/L-Histidine is linked to the complex of EF0893 [artQ] + EF0892 [artR] (relation type not given).
Maltose/Maltodextrin is linked to EF0938 [msmX]/EF2907 [msmX] (relation type not given).
Betaine/Choline/L-Proline is linked to the complex of EF2641 [proV] + EF2642 [proW] (relation type not given).
Betaine/Choline/L-Proline is linked to the complex of EF0674 [opuA]/EF0865 [opuA] + EF0862 [opuBD]/EF0864 [opuBD] + EF0675 [opuC]/EF0863 [opuC] (relation type not given).
Galactose oligosaccharide/Cyclomaltodextrin/Maltodextrin is linked to the complex of EF0938 [msmX]/EF2907 [msmX] + EF1343 [ganQ] + EF1344 [ganP] + EF1345 [cycB] (relation type not given).
L-Lysine is linked to the complex of EF0246 [lysY] + EF0247 [lysX1] (relation type not given).
Melibiose/Raffinose/Isomaltotriose is linked to EF0938 [msmX]/EF2907 [msmX] (relation type not given).
Mannitol/D-Sorbitol is linked to EF0938 [msmX]/EF2907 [msmX] (relation type not given).
D-Methionine is linked to the complex of EF2082 [metN]/EF2498 [metN]/EF3200 [metN] + EF2081 [metI]/EF2497 [metI]/EF3199 [metI] + EF2080 [metQ]/EF2496 [metQ]/EF3198 [metQ] (relation type not given).
Sucrose/Maltose/alpha,alpha-Trehalose is linked to EF0938 [msmX]/EF2907 [msmX] (relation type not given).
Aldotetraouronic acid is linked to the complex of EF1233 [lplC]/EF2222 [lplC] + EF1232 [lplB]/EF2223 [lplB] + EF1234 [lplA]/EF2221 [lplA] (relation type not given).
Oligopeptide is linked to the complex of EF0912 [oppF] + EF0911 [oppD] + EF0910 [oppC] + EF0909 [oppB] + traC-1 group (traC-1, traC-2, prgZ, EF0063 [oppA], EF0807 [oppA], EF0907 [oppA], EF1060 [oppA], EF1513 [oppA], EF1791 [oppA], EF2725 [oppA], EF3041 [oppA], EF3081 [oppA]) (relation type not given).
Cellobiose is linked to EF0938 [msmX]/EF2907 [msmX] (relation type not given).
alpha-1,5-L-Arabinobiose/alpha-1,5-L-Arabinotriose/alpha-1,5-L-Arabinotetraose is linked to EF0938 [msmX]/EF2907 [msmX] (relation type not given).
Chitobiose is linked to EF0938 [msmX]/EF2907 [msmX] (relation type not given).
Manganese is linked to the complex of EF2074 [mntA] + EF2075 [mntB] + EF2076 [mntC] (relation type not given).
D-Glucose/D-Mannose is linked to EF0938 [msmX]/EF2907 [msmX] (relation type not given).
Adenosine/Inosine/Uridine is linked to the complex of EF0176 [bmpA]/EF0177 [bmpA] + EF0180 [nupC] + EF0178 [nupA] + EF0179 [nupB] (relation type not given).
Zinc cation is linked to the complex of EF0056 [znuC] + EF0057 [znuB] + EF0055 [znuA]/EF3206 [znuA] (relation type not given).
Manganese/Zinc cation is linked to the complex of EF0575 [psaB] + EF0576 [psaC] + EF0577 [psaA] (relation type not given).
Biotin is linked to EF3072 [bioY] (relation type not given).
Biotin is linked to the complex of EF0239 [ecfT] group (EF0239 [ecfT], EF0580 [ecfT], EF2152 [ecfT], EF2768 [ecfT]) + EF0237 [ecfA1] + EF3072 [bioY] + cbiO (relation type not given).

Genes:
EF1397: molybdenum ABC transporter, molybdenum-binding protein [K02020]
EF1398: molybdenum ABC transporter, permease protein [K02018]
EF1399: molybdenum ABC transporter, ATP-binding protein, putative [K02017; EC 7.3.2.5]
EF2649: spermidine/putrescine ABC transporter, spermidine/putrescine-binding protein [K11069]
EF2650: spermidine/putrescine ABC transporter, permease protein [K11070]
EF2651: spermidine/putrescine ABC transporter, permease protein [K11071]
EF2652: spermidine/putrescine ABC transporter, ATP-binding subunit [K11072; EC 7.6.2.11]
EF2642: glycine betaine/L-proline ABC transporter, glycine betaine/L-proline-binding/permease protein [K02001, K02002]
EF2641: glycine betaine/L-proline ABC transporter, ATP-binding subunit [K02000; EC 7.6.2.9]
EF0675: glycine betaine/carnitine/choline ABC transporter, glycine betaine/carnitine/choline-binding protein [K05845]
EF0863: glycine betaine/carnitine/choline ABC transporter, glycine betaine/carnitine/choline-binding protein [K05845]
EF0862: glycine betaine/carnitine/choline ABC transporter, permease protein [K05846]
EF0864: glycine betaine/carnitine/choline ABC transporter, permease protein [K05846]
EF0674: glycine betaine/carnitine/choline ABC transporter, ATP-binding protein [K05847; EC 7.6.2.9]
EF0865: glycine betaine/carnitine/choline transporter, ATP-binding protein [K05847; EC 7.6.2.9]
EF0938: ABC transporter, ATP-binding/TOBE domain protein [K10112; EC 7.5.2.-]
EF2907: ABC transporter, ATP-binding protein [K10112; EC 7.5.2.-]
EF1345: sugar ABC transporter, sugar-binding protein [K15770]
EF1344: sugar ABC transporter, permease protein [K15771]
EF1343: sugar ABC transporter, permease protein [K15772]
EF1234: ABC transporter, substrate-binding protein, putative [K17318]
EF2221: ABC transporter, substrate-binding protein [K17318]
EF1232: ABC transporter, permease protein [K17319]
EF2223: ABC transporter, permease protein [K17319]
EF1233: ABC transporter, permease protein [K17320]
EF2222: ABC transporter, permease protein [K17320]
EF0176: basic membrane protein family [K07335]
EF0177: basic membrane protein family [K07335]
EF0179: ABC transporter, permease protein [K23535]
EF0180: ABC transporter, permease protein [K23536]
EF0178: ABC transporter, ATP-binding protein [K23537]
EF2960: ribose transporter protein RbsD [K06726; EC 5.4.99.62]
EF1705: phosphate-binding protein [K02040]
EF1759: phosphate ABC transporter, phosphate-binding protein [K02040]
EF1758: phosphate ABC transporter, permease protein [K02037]
EF1757: phosphate ABC transporter, permease protein [K02038]
EF1755: phosphate ABC transporter, ATP-binding protein [K02036; EC 7.3.2.1]
EF1756: phosphate ABC transporter, ATP-binding protein [K02036; EC 7.3.2.1]
EF0761: amino acid ABC transporter, amino acid-binding/permease protein [K10036, K10037]
EF0760: amino acid ABC transporter, ATP-binding protein [K10038; EC 7.4.2.1]
EF1119: amino acid ABC transporter, amino acid-binding protein [K10039]
EF1117: amino acid ABC transporter, permease protein [K10040]
EF1118: amino acid ABC transporter, permease protein [K10040]
EF1120: amino acid ABC transporter, ATP-binding protein [K10041; EC 7.4.2.1]
EF0893: amino acid ABC transporter, amino acid-binding/permease protein [K17077, K23059]
EF0892: amino acid ABC transporter, ATP-binding protein [K23060; EC 7.4.2.1]
EF0247: amino acid ABC transporter, amino acid-binding/permease protein [K17073]
EF0246: amino acid ABC transporter, ATP-binding protein [K17076]
EF2080: lipoprotein, YaeC family [K02073]
EF2496: pheromone cOB1 precursor/lipoprotein, YaeC family [K02073]
EF3198: lipoprotein, YaeC family [K02073]
EF2081: ABC transporter, permease protein [K02072]
EF2497: ABC transporter, permease protein [K02072]
EF3199: ABC transporter, permease protein [K02072]
EF2082: ABC transporter, ATP-binding protein [K02071]
EF2498: ABC transporter, ATP-binding protein [K02071]
EF3200: ABC transporter, ATP-binding protein [K02071]
EF0063: pheromone binding protein, putative [K15580]
EF0807: pheromone binding protein, putative [K15580]
EF0907: peptide ABC transporter, peptide-binding protein [K15580]
EF1060: pheromone binding protein [K15580]
EF1513: pheromone binding protein [K15580]
EF1791: pheromone binding protein [K15580]
EF2725: pheromone binding protein [K15580]
EF3041: pheromone binding protein [K15580]
EF3081: pheromone binding protein [K15580]
traC-1 (EFA0003): traC protein [K15580]
traC-2 (EFB0004): TraC protein [K15580]
prgZ (EFC0001): pheromone binding protein [K15580]
EF0909: peptide ABC transporter, permease protein [K15581]
EF0910: peptide ABC transporter, permease protein [K15582]
EF0911: peptide ABC transporter, ATP-binding protein [K15583]
EF0912: peptide ABC transporter, ATP-binding protein [K10823]
EF2076: endocarditis specific antigen [K19975]
EF2075: ABC transporter, permease protein [K19976]
EF2074: ABC transporter, ATP-binding protein [K19973; EC 7.2.2.5]
EF0055: adhesion lipoprotein [K09815]
EF3206: adhesion lipoprotein [K09815]
EF0057: ABC transporter, permease protein [K09816]
EF0056: ABC transporter, ATP-binding protein [K09817; EC 7.2.2.20]
EF0577: adhesion lipoprotein [K19971]
EF0576: cation ABC transporter, permease protein [K19972]
EF0575: cationic ABC transporter, ATP-binding protein [K10830; EC 7.2.2.5]
EF3072: BioY family protein [K03523]
EF0239: cobalt transport family protein [K16785]
EF0580: hypothetical protein [K16785]
EF2152: cobalt transport family protein [K16785]
EF2768: hypothetical protein [K16785]
EF0237: ABC transporter, ATP-binding protein [K16786; EC 7.-.-.-]
cbiO (EF0238): ABC transporter, ATP-binding protein [K16787; EC 7.-.-.-]
EF2183: ABC transporter, permease protein [K09692]
EF2485: ABC transporter, permease protein [K09692]
EF2182: ABC transporter, ATP-binding protein [K09693; EC 7.5.2.4]
EF2486: ABC transporter, ATP-binding protein [K09693; EC 7.5.2.4]
EF2751: permease protein, putative [K11632]
EF2752: ABC transporter, ATP-binding protein [K11631]
EF0965: hypothetical protein [K16916]
EF1760: cell division ABC transporter, permease protein FtsX, putative [K09811]
ftsE (EF1761): cell division ATP-binding protein FtsE [K09812]
EF0583: ABC transporter, ATP-binding protein/permease protein [K14698; EC 7.-.-.-]
EF0584: ABC transporter, ATP-binding/permease protein [K14699; EC 7.-.-.-]
EF1592: ABC transporter, ATP-binding/permease protein [K18889]
EF1733: ABC transporter, ATP-binding/permease protein, MDR family [K18889]
EF1593: ABC transporter, ATP-binding/permease protein [K18890]
EF1732: ABC transporter, ATP-binding/permease protein, MDR family [K18890]
EF0789: ABC transporter, ATP-binding/permease protein [K18891]
EF0790: ABC transporter, ATP-binding/permease protein [K18892]
EF0942: ABC transporter, ATP-binding/permease protein [K18887]
EF2226: ABC transporter, ATP-binding/permease protein [K18887]
EF2593: ABC transporter, ATP-binding/permease protein [K18887]
EF2920: ABC transporter, ATP-binding/permease protein [K18887]
EF0941: ABC transporter, ATP-binding/permease protein [K18888]
EF2227: ABC transporter, ATP-binding/permease protein [K18888]
EF2592: ABC transporter, ATP-binding/permease protein [K18888]
EF2919: ABC transporter, ATP-binding/permease protein [K18888]
EF2058: transport ATP-binding protein CydD, putative [K16012]
EF2059: transport ATP-binding protein CydC, putative [K16013]
EF1413: msrC protein, putative [K18231]
EF2720: ABC transporter, ATP-binding protein [K19350]

This pathway is ABC transporters - Enterococcus faecalis V583.
KEGG pathway efa02010
Class: Environmental Information Processing > Membrane transport

The ATP-binding cassette (ABC) transporters form one of the largest known protein families, and are widespread in bacteria, archaea, and eukaryotes. They couple ATP hydrolysis to active transport of a wide variety of substrates such as ions, sugars, lipids, sterols, peptides, proteins, and drugs. The structure of a prokaryotic ABC transporter usually consists of three components; typically two integral membrane proteins each having six transmembrane segments, two peripheral proteins that bind and hydrolyze ATP, and a periplasmic (or lipoprotein) substrate-binding protein. Many of the genes for the three components form operons as in fact observed in many bacterial and archaeal genomes. On the other hand, in a typical eukaryotic ABC transporter, the membrane spanning protein and the ATP-binding protein are fused, forming a multi-domain protein with the membrane-spanning domain (MSD) and the nucleotide-binding domain (NBD).
